Pathway: Cysteine and methionine metabolism - Bordetella genomosp. 13
KEGG pathway bgm00270
Organism: Bordetella genomosp. 13 (Prokaryotes > Bacteria > Betaproteobacteria > Bordetella)
Derived from the reference map by orthology, which does not show that the pathway is active here.
Only part of this genome's gene assignments is listed here.
Class: Metabolism > Amino acid metabolism

Cysteine and methionine are sulfur-containing amino acids. Cysteine is synthesized from serine through different pathways in different organism groups. In bacteria and plants, cysteine is converted from serine (via acetylserine) by transfer of hydrogen sulfide. In animals, methionine-derived homocysteine is used as sulfur source and its condensation product with serine (cystathionine) is converted to cysteine. Cysteine is metabolized to pyruvate in multiple routes. Methionine is an essential amino acid, which animals cannot synthesize. In bacteria and plants, methionine is synthesized from aspartate. S-Adenosylmethionine (SAM), synthesized from methionine and ATP, is a methyl group donor in many important transfer reactions including DNA methylation for regulation of gene expression. SAM may also be used to regenerate methionine in the methionine salvage pathway.

Methionine biosynthesis, aspartate => homoserine => methionine (module M00017, partly present)
Step 1: L-Aspartate => 4-Phospho-L-aspartate. ATP + L-Aspartate <=> ADP + 4-Phospho-L-aspartate (R00480, EC 2.7.2.4). Catalysed by aspartate kinase: CAL15_11765.
Step 2: 4-Phospho-L-aspartate => L-Aspartate 4-semialdehyde. L-Aspartate 4-semialdehyde + Orthophosphate + NADP+ <=> 4-Phospho-L-aspartate + NADPH + H+ (R02291, EC 1.2.1.11). Catalysed by aspartate-semialdehyde dehydrogenase: CAL15_09745.
Step 3: L-Aspartate 4-semialdehyde <=> L-Homoserine. L-Homoserine + NAD+ <=> L-Aspartate 4-semialdehyde + NADH + H+ (R01773, EC 1.1.1.3). Catalysed by homoserine dehydrogenase: CAL15_15125. Alternatively: L-Homoserine + NADP+ <=> L-Aspartate 4-semialdehyde + NADPH + H+ (R01775, EC 1.1.1.3). Catalysed by homoserine dehydrogenase: CAL15_15125.
Step 4: L-Homoserine <=> O-Succinyl-L-homoserine. Succinyl-CoA + L-Homoserine <=> CoA + O-Succinyl-L-homoserine (R01777, EC 2.3.1.46). Catalysed by homoserine O-acetyltransferase/O-succinyltransferase: CAL15_02290.
Step 5: O-Succinyl-L-homoserine => L-Cystathionine. Reaction R03260.
Step 6: From the product of step 3: L-Homoserine => O-Phospho-L-homoserine. Reaction R01771.
Step 7: O-Phospho-L-homoserine => L-Cystathionine. Reaction R13363.
Step 8: L-Cystathionine => L-Homocysteine. Reaction R01286.
Step 9: L-Homocysteine => L-Methionine. Reaction R00946 or R04405.

Further reactions
  5'-Methylthioadenosine => 5-Methylthio-D-ribose. 5'-Methylthioadenosine + H2O <=> Adenine + 5-Methylthio-D-ribose (R01401, EC 3.2.2.9). Catalysed by adenosylhomocysteine nucleosidase: CAL15_22605.
  5'-Methylthioadenosine => S-Methyl-5-thio-D-ribose 1-phosphate. 5'-Methylthioadenosine + Orthophosphate <=> Adenine + S-Methyl-5-thio-D-ribose 1-phosphate (R01402, EC 2.4.2.28). Catalysed by purine-nucleoside/S-methyl-5'-thioadenosine phosphorylase / adenosine deaminase: CAL15_16190.
  4-Methylthio-2-oxobutanoic acid => L-Methionine. 4-Methylthio-2-oxobutanoic acid + L-Glutamate <=> L-Methionine + 2-Oxoglutarate (R07396, EC 2.6.1.57). Catalysed by aromatic-amino-acid transaminase: CAL15_09455.
  S-Adenosyl-L-homocysteine => S-Ribosyl-L-homocysteine. S-Adenosyl-L-homocysteine + H2O <=> S-Ribosyl-L-homocysteine + Adenine (R00194, EC 3.2.2.9). Catalysed by adenosylhomocysteine nucleosidase: CAL15_22605.
  S-Adenosyl-L-homocysteine => L-Homocysteine. S-Adenosyl-L-homocysteine + H2O <=> Adenosine + L-Homocysteine (R00192, EC 3.13.2.1). Catalysed by adenosylhomocysteinase: CAL15_22715.
  L-Serine <=> O-Acetyl-L-serine. L-Serine + Acetyl-CoA <=> O-Acetyl-L-serine + CoA (R00586, EC 2.3.1.30). Catalysed by serine O-acetyltransferase: CAL15_11420.
  L-Homoserine => O-Acetyl-L-homoserine. Acetyl-CoA + L-Homoserine <=> CoA + O-Acetyl-L-homoserine (R01776, EC 2.3.1.31). Catalysed by homoserine O-acetyltransferase/O-succinyltransferase: CAL15_02290.
  2-Oxobutanoate <=> (S)-2-Aminobutanoate. (S)-2-Aminobutanoate + 2-Oxoglutarate <=> 2-Oxobutanoate + L-Glutamate (R10991, EC 2.6.1.42). Catalysed by branched-chain amino acid aminotransferase: CAL15_22105.
  (S)-2-Aminobutanoate => gamma-L-Glutamyl-L-2-aminobutyrate. ATP + L-Glutamate + (S)-2-Aminobutanoate <=> ADP + Orthophosphate + gamma-L-Glutamyl-L-2-aminobutyrate (R10993, EC 6.3.2.2). Catalysed by glutamate---cysteine ligase: CAL15_02235.
  3-Sulfino-L-alanine <=> L-Alanine + Sulfur dioxide (R00863, EC 4.1.1.12). Catalysed by aspartate 4-decarboxylase: CAL15_04880.
  3-Sulfino-L-alanine => 3-Sulfinylpyruvate. 3-Sulfino-L-alanine + 2-Oxoglutarate <=> 3-Sulfinylpyruvate + L-Glutamate (R02619, EC 2.6.1.1). Catalysed by aspartate aminotransferase: CAL15_18015, CAL15_24140.
  Mercaptopyruvate => Pyruvate. Mercaptopyruvate + Thioredoxin <=> Hydrogen sulfide + Pyruvate + Thioredoxin disulfide (R03105, EC 2.8.1.2). Catalysed by thiosulfate/3-mercaptopyruvate sulfurtransferase: CAL15_15275.
  L-Cysteine <=> Mercaptopyruvate. L-Cysteine + 2-Oxoglutarate <=> Mercaptopyruvate + Glutamate (R00896, EC 2.6.1.1). Catalysed by aspartate aminotransferase: CAL15_18015, CAL15_24140.
  L-Cysteate <=> 3-Sulfopyruvate. L-Cysteate + 2-Oxoglutarate <=> 3-Sulfopyruvate + L-Glutamate (R02433, EC 2.6.1.1). Catalysed by aspartate aminotransferase: CAL15_18015, CAL15_24140.
  L-Serine => Dehydroalanine. L-Serine <=> Dehydroalanine + H2O (R00590, EC 4.3.1.17). Catalysed by L-serine dehydratase: CAL15_10405.
  O-Phospho-L-serine <=> 3-Phosphonooxypyruvate. O-Phospho-L-serine + 2-Oxoglutarate <=> 3-Phosphonooxypyruvate + L-Glutamate (R04173, EC 2.6.1.52). Catalysed by phosphoserine aminotransferase: CAL15_15975.
  3-Phosphonooxypyruvate <=> 3-Phospho-D-glycerate. 3-Phospho-D-glycerate + NAD+ <=> 3-Phosphonooxypyruvate + NADH + H+ (R01513, EC 1.1.1.95). Catalysed by D-3-phosphoglycerate dehydrogenase / 2-oxoglutarate reductase: CAL15_21550, CAL15_21850, CAL15_24150.
  (2R)-3-Sulfolactate <=> 3-Sulfopyruvate. (2R)-3-Sulfolactate + NAD+ <=> 3-Sulfopyruvate + NADH + H+ (R07136, EC 1.1.1.37). Catalysed by malate dehydrogenase: CAL15_16330.
  (2R)-3-Sulfolactate <=> 3-Sulfopyruvate. (2R)-3-Sulfolactate + NADP+ <=> 3-Sulfopyruvate + NADPH + H+ (R07137, EC 1.1.1.338). Catalysed by (2R)-3-sulfolactate dehydrogenase (NADP+): CAL15_02260.
